One subsystem of SRR9222461.asm1 (Gibbons-Lab/2021_microbiome_course_data), a genome-scale metabolic model of an organism or community that the file does not name: 21 reactions and 18 genes.
The model file names no subsystems; reactions are grouped by the subsystem or pathway that their identifiers have in BiGG, VMH, KEGG or MetaCyc, so a group may be only a fragment of its pathway.

reaction | equation | compartment | EC | gene rule | PMID
L 3 aminoisobutyrate transaminase | L-Alanine + (S)-Methylmalonate semialdehyde <-> L-3-Amino-isobutanoate + Pyruvate | cytosol | - | - | -
2-aceto-2-hydroxybutanoate synthase | 2-Oxobutanoate + H+ + Pyruvate -> (S)-2-Aceto-2-hydroxybutanoate + CO2 | cytosol | 2.2.1.6 | k141_133_82 or k141_133_83 or (k141_133_82 and k141_133_83) | -
Ketol-acid reductoisomerase (2-Acetolactate) | (S)-2-Aceto-2-hydroxybutanoate + H+ + Nicotinamide adenine dinucleotide phosphate - reduced <-> (R)-2,3-Dihydroxy-3-methylpentanoate + Nicotinamide adenine dinucleotide phosphate | cytosol | 1.1.1.86 | k141_133_84 | -
Dihydroxy-acid dehydratase (2,3-dihydroxy-3-methylpentanoate) | (R)-2,3-Dihydroxy-3-methylpentanoate -> (S)-3-Methyl-2-oxopentanoate + H2O | cytosol | 4.2.1.9 | k141_133_85 or k141_59_10 | -
Isoleucine transaminase | 2-Oxoglutarate + L-Isoleucine <-> (S)-3-Methyl-2-oxopentanoate + L-Glutamate | cytosol | 2.6.1.42 | k141_70_6 | -
Leucine transaminase | 2-Oxoglutarate + L-Leucine <-> 4-Methyl-2-oxopentanoate + L-Glutamate | cytosol | 2.6.1.42, 2.6.1.6, 2.6.1.67 | k141_70_6 | -
Valine transaminase | 2-Oxoglutarate + L-Valine <-> 3-Methyl-2-oxobutanoate + L-Glutamate | cytosol | 2.6.1.42, 2.6.1.6 | k141_70_6 | -
2-isopropylmalate synthase | 3-Methyl-2-oxobutanoate + Acetyl-CoA + H2O -> 3-Carboxy-3-hydroxy-4-methylpentanoate + Coenzyme A + H+ | cytosol | 2.3.3.13 | k141_80_57 | -
2-isopropylmalate hydratase | 2-Isopropylmaleate + H2O <-> 3-Carboxy-3-hydroxy-4-methylpentanoate | cytosol | 4.2.1.33 | k141_80_55 or k141_80_56 or (k141_80_55 and k141_80_56) | -
Valine-pyruvate aminotransferase | 3-Methyl-2-oxobutanoate + L-Alanine <-> Pyruvate + L-Valine | cytosol | 2.6.1.66 | k141_32_67 or k141_77_63 | -
Acetolactate synthase | H+ + 2 Pyruvate -> (S)-2-Acetolactate + CO2 | cytosol | 2.2.1.6 | k141_133_79 or k141_133_82 or k141_133_83 or (k141_133_82 and k141_133_83) | -
Ketol-acid reductoisomerase (2,3-dihydroxy-3-methylbutanoate) | (R)-2,3-Dihydroxy-3-methylbutanoate + Nicotinamide adenine dinucleotide phosphate <-> (S)-2-Acetolactate + H+ + Nicotinamide adenine dinucleotide phosphate - reduced | cytosol | 1.1.1.383, 1.1.1.86 | k141_133_84 | -
Acyl CoA dehydrogenase  isobutyryl CoA | 2 Isobutyryl-CoA + O2 -> 2 2-Methylprop-2-enoyl-CoA + 2 H2O | cytosol | 1.3.99.2 | k141_129_21 | -
Dihydroxy-acid dehydratase (2,3-dihydroxy-3-methylbutanoate) | (R)-2,3-Dihydroxy-3-methylbutanoate -> 3-Methyl-2-oxobutanoate + H2O | cytosol | 4.2.1.9 | k141_133_85 or k141_59_10 | -
IBHH | 2 methylbutyraldehyde + Nicotinamide adenine dinucleotide - reduced <-> H+ + Isobutanol + Nicotinamide adenine dinucleotide | cytosol | - | k141_31_9 or k141_91_58 | -
3-isopropylmalate dehydrogenase | 3-Carboxy-2-hydroxy-4-methylpentanoate + Nicotinamide adenine dinucleotide -> 3-Carboxy-4-methyl-2-oxopentanoate + H+ + Nicotinamide adenine dinucleotide - reduced | cytosol | 1.1.1.85 | k141_80_54 | -
2-Oxo-4-methyl-3-carboxypentanoate decarboxylation | 3-Carboxy-4-methyl-2-oxopentanoate + H+ -> 4-Methyl-2-oxopentanoate + CO2 | cytosol | 1.1.1.85 | k141_70_6 or k141_80_54 (can also be spontaneous) | -
3-isopropylmalate dehydratase | 3-Carboxy-2-hydroxy-4-methylpentanoate <-> 2-Isopropylmaleate + H2O | cytosol | 4.2.1.33 | k141_80_55 or k141_80_56 or (k141_80_55 and k141_80_56) | -
MB2CFO | Flavin adenine dinucleotide oxidized + 2-methylbutanoyl-CoA -> Trans-2-Methylbut-2-enoyl-CoA + Flavin adenine dinucleotide reduced + 4 H+ | cytosol | - | k141_129_21 or k141_77_114 | -
L-threonine deaminase | L-Threonine -> 2-Oxobutanoate + Ammonium | cytosol | 4.3.1.19 | k141_130_17 or k141_133_79 | -
Isoleucine biosynthesi step i | 2-Oxobutanoate + Hydroxy ethyl Thiamin diphosphate -> (S)-2-Aceto-2-hydroxybutanoate + Thiamine diphosphate | cytosol | - | k141_133_82 or (k141_133_82 and k141_133_83) | -

Subsystem: Valine, leucine, and isoleucine metabolism